L-valine biosynthesis in an organism or community that the file does not name
Subsystem of bin_003 (David-Lee86/min-com-choc), a genome-scale metabolic model of an organism or community that the file does not name. It holds 4 reactions and 9 genes.

- L-valine + 2-oxoglutarate <=> L-glutamate + 3-methyl-2-oxobutanoate in the cytosol. L-Valine:2-oxoglutarate aminotransferase, encoded by bin_003_contig11_9159_10088_+.
- H+ + 2 pyruvate => (S)-2-acetolactate + CO2 in the cytosol. (S)-2-acetolactate pyruvate-lyase (carboxylating), encoded by (bin_003_contig4_59549_60040_+) or (bin_003_contig11_7240_8886_+) or (bin_003_contig4_57823_58296_+) or (bin_003_contig11_8883_9140_+) or (bin_003_contig4_58293_59546_+).
- (S)-2-acetolactate + NADPH + H+ => (2R)-2,3-dihydroxy-3-methylbutanoate + NADP+ in the cytosol. (R)-2,3-Dihydroxy-3-methylbutanoate:NADP+ oxidoreductase (isomerizing), encoded by bin_003_contig11_14596_16071_+.
- (2R)-2,3-dihydroxy-3-methylbutanoate => 3-methyl-2-oxobutanoate + H2O in the cytosol. (R)-2,3-Dihydroxy-3-methylbutanoate hydro-lyase, encoded by (bin_003_contig11_10150_11535_+) or (bin_003_contig11_11613_11999_+).

Genes: bin_003_contig11_9159_10088_+, bin_003_contig4_59549_60040_+, bin_003_contig11_7240_8886_+, bin_003_contig4_57823_58296_+, bin_003_contig11_8883_9140_+, bin_003_contig4_58293_59546_+, bin_003_contig11_14596_16071_+, bin_003_contig11_10150_11535_+, bin_003_contig11_11613_11999_+